One subsystem of 28133.89 (emmamglass/ProbioticsAndWomensHealth), a genome-scale metabolic model of Prevotella nigrescens: 10 reactions and 10 genes.
The model file names no subsystems; reactions are grouped by the subsystem or pathway that their identifiers have in BiGG, VMH, KEGG or MetaCyc, so a group may be only a fragment of its pathway.
Identifiers like pdt:Prede_1689 are KEGG genes, often of other species, which seem to stand in for this genome's matching genes.

1. 5-amino-6-(5-phosphoribitylamino)uracil phosphatase, EC 3.1.3.-, 3.1.3.104
   5-Amino-6--5-phosphoribitylaminouracil + H2O → 4--1-D-Ribitylamino-5-aminouracil + Phosphate  (cytosol)
   Genes: pdt:Prede_1689 or lyg:C1N55_05065 or erm:EYR00_04730

2. 5-amino-6-(D-ribitylamino)uracil butanedionetransferase, EC 2.5.1.78
   3-4-dihydroxy-2-butanone4-phosphate + 4--1-D-Ribitylamino-5-aminouracil → 6-7-Dimethyl-8--1-D-ribityllumazine + 2 H2O + Phosphate + H+  (cytosol)
   Genes: pit:PIN17_0294

3. 6,7-Dimethyl-8-(1-D-ribityl)lumazine:6,7-dimethyl-8-(1-D-ribityl), EC 2.5.1.9
   H+ + 2 6-7-Dimethyl-8--1-D-ribityllumazine → Riboflavin + 4--1-D-Ribitylamino-5-aminouracil  (cytosol)
   Genes: pit:PIN17_A1432

4. ATP:riboflavin 5'-phosphotransferase, EC 2.7.1.26
   ATP + Riboflavin ⇌ ADP + FMN  (cytosol)
   Genes: pit:PIN17_A0472 or sbr:SY1_23010

5. Fmn Hydrolase, EC 3.1.3.-, 3.1.3.102, 3.1.3.2
   FMN + H2O → Riboflavin + Phosphate + H+  (cytosol)
   Genes: pdt:Prede_1689 or erm:EYR00_04730

6. ATP:FMN adenylyltransferase, EC 2.7.7.2
   ATP + FMN → FAD + PPi  (cytosol)
   Genes: pit:PIN17_A0472 or sbr:SY1_23010

7. 5-Amino-6-(5-Phosphoribitylamino)Uracil:Nadp+ 1'-Oxidoreductase, EC 1.1.1.193
   NADP + 5-Amino-6--5-phosphoribitylaminouracil ⇌ NADPH + H+ + 5-Amino-6--5-phosphoribosylaminouracil  (cytosol)
   Genes: pit:PIN17_A0657

8. 3,4-Dihydroxy-2-butanone 4-phosphate synthase, EC 4.1.99.12
   D-Ribulose5-phosphate → Formate + H+ + 3-4-dihydroxy-2-butanone4-phosphate  (cytosol)
   Genes: pit:PIN17_A2009 or pcre:NCTC12858_01459

9. GTP 7,8-8,9-dihydrolase (diphosphate-forming), EC 3.5.4.25
   3 H2O + GTP → PPi + Formate + 3 H+ + 2,5-Diamino-6-(5'-phosphoribosylamino)-4-pyrimidineone  (cytosol)
   Genes: pit:PIN17_A2009 or pcre:NCTC12858_01459

10. 2,5-Diamino-6-hydroxy-4-(5-phosphoribosylamino)-pyrimidine 2-aminohydrolase, EC 3.5.4.26
   2,5-Diamino-6-(5'-phosphoribosylamino)-4-pyrimidineone + H2O + H+ → 5-Amino-6--5-phosphoribosylaminouracil + NH3  (cytosol)
   Genes: pit:PIN17_A0657

Subsystem: Riboflavin metabolism